Carbon fixation in photosynthetic organisms in Prochlorococcus marinus subsp. pastoris str. CCMP1986
Subsystem of KBase model GCF_000011465.1, a genome-scale metabolic model of Prochlorococcus marinus subsp. pastoris str. CCMP1986. It holds 5 reactions and 8 genes.
The model file names no subsystems; reactions are grouped by the subsystem or pathway that their identifiers have in BiGG, VMH, KEGG or MetaCyc, so a group may be only a fragment of its pathway.

- ATP + D-Ribulose5-phosphate <-> ADP + H+ + D-Ribulose 1,5-bisphosphate in the cytosol. ATP:D-ribulose-5-phosphate 1-phosphotransferase (EC 2.7.1.19), encoded by TX50_RS04190.
- H2O + CO2 + D-Ribulose 1,5-bisphosphate <-> 2 H+ + 2 3-Phosphoglycerate in the cytosol. 3-phospho-D-glycerate carboxy-lyase (dimerizing; D-ribulose-1,5-bisphosphate-forming) (EC 4.1.1.39), encoded by TX50_RS02940 or TX50_RS02945.
- Sedoheptulose 1,7-bisphosphate <-> Glycerone-phosphate + D-Erythrose4-phosphate in the cytosol. Sedoheptulose 1,7-bisphosphate D-glyceraldehyde-3-phosphate-lyase (EC 4.1.2.-, 4.1.2.13), encoded by TX50_RS04170.
- D-fructose-6-phosphate + Glyceraldehyde3-phosphate <-> D-Xylulose5-phosphate + D-Erythrose4-phosphate in the cytosol. D-Fructose 6-phosphate:D-glyceraldehyde-3-phosphate glycolaldehyde transferase (EC 2.2.1.1), encoded by TX50_RS08615 or TX50_RS06655 or TX50_RS06650.
- H2O + Sedoheptulose 1,7-bisphosphate -> Phosphate + Sedoheptulose7-phosphate in the cytosol. Sedoheptulose 1,7-bisphosphate 1-phosphohydrolase (EC 3.1.3.11, 3.1.3.37), encoded by TX50_RS04100.

Genes: TX50_RS04190, TX50_RS04170, TX50_RS04100, TX50_RS02940, TX50_RS02945, TX50_RS08615, TX50_RS06655, TX50_RS06650